KBase model GCF_000321415.2: Pyrimidine metabolism
Organism: Thioalkalivibrio nitratireducens DSM 14787
34 reactions and 30 genes.
The model file names no subsystems; reactions are grouped by the subsystem or pathway that their identifiers have in BiGG, VMH, KEGG or MetaCyc, so a group may be only a fragment of its pathway.

1. ATP:CMP phosphotransferase (rxn00364_c0), EC 2.7.4.14, 2.7.4.25
   ATP + CMP + H+ <=> ADP + CDP  (cytosol)
   Genes: TVNIR_RS08490
   KEGG R00512

2. 2'-Deoxycytidine diphosphate:oxidized-thioredoxin 2'-oxidoreductase (rxn06076_c0), EC 1.17.4.1
   CDP + trdrd => H2O + dCDP + trdox  (cytosol)
   Genes: TVNIR_RS10990 or TVNIR_RS10995
   KEGG R02024

3. ATP:dCDP phosphotransferase (rxn01673_c0), EC 2.7.4.6
   ATP + dCDP <=> ADP + dCTP  (cytosol)
   Genes: TVNIR_RS04060
   KEGG R02326

4. dCTP aminohydrolase (rxn01672_c0), EC 3.5.4.13
   H2O + H+ + dCTP => NH3 + dUTP  (cytosol)
   Genes: TVNIR_RS11180
   KEGG R02325

5. ATP:dUDP phosphotransferase (rxn01678_c0), EC 2.7.4.6
   ATP + dUDP <=> ADP + dUTP  (cytosol)
   Genes: TVNIR_RS04060
   KEGG R02331

6. dUTP nucleotidohydrolase (rxn01519_c0), EC 3.6.1.19, 3.6.1.23
   H2O + dUTP => PPi + 2 H+ + dUMP  (cytosol)
   Genes: TVNIR_RS01830
   KEGG R02100

7. 2'-Deoxyuridine 5'-monophosphate phosphohydrolase (rxn01521_c0), EC 3.1.3.5
   H2O + dUMP => Phosphate + Deoxyuridine  (cytosol)
   Genes: TVNIR_RS10770 or TVNIR_RS13960
   KEGG R02102

8. 5,10-Methylenetetrahydrofolate:dUMP C-methyltransferase (rxn01520_c0), EC 2.1.1.45
   5-10-Methylenetetrahydrofolate + dUMP => dTMP + Dihydrofolate  (cytosol)
   Genes: TVNIR_RS04990
   KEGG R02101

9. Thymidylate 5'-phosphohydrolase (rxn01145_c0), EC 3.1.3.35, 3.1.3.5
   H2O + dTMP => Phosphate + Thymidine  (cytosol)
   Genes: TVNIR_RS10770
   KEGG R01569

10. ATP:dTMP phosphotransferase (rxn01513_c0), EC 2.7.4.12, 2.7.4.13, 2.7.4.9
   ATP + H+ + dTMP <=> ADP + dTDP  (cytosol)
   Genes: TVNIR_RS07465 and TVNIR_RS11255
   KEGG R02094

11. ATP:dTDP phosphotransferase (rxn01512_c0), EC 2.7.4.6
   ATP + dTDP <=> ADP + TTP  (cytosol)
   Genes: TVNIR_RS04060
   KEGG R02093

12. ATP:dCMP phosphotransferase (rxn01219_c0), EC 2.7.4.14, 2.7.4.25
   ATP + H+ + dCMP <=> ADP + dCDP  (cytosol)
   Genes: TVNIR_RS08490
   KEGG R01665

13. NADPH:oxidized-thioredoxin oxidoreductase (rxn05289_c0), EC 1.6.4.5, 1.8.1.9
   NADPH + H+ + trdox <=> NADP + trdrd  (cytosol)
   Genes: TVNIR_RS13830
   KEGG R02016

14. 2'-Deoxyuridine 5'-triphosphate:oxydized-thioredoxin 2'-oxidoreductase (rxn05235_c0), EC 1.17.4.2
   CTP + trdrd => H2O + dCTP + trdox  (cytosol)
   Genes: TVNIR_RS07910
   KEGG R02022

15. 2'-Deoxyuridine 5'-triphosphate:oxydized-thioredoxin 2'-oxidoreductase (rxn05236_c0), EC 1.17.4.2
   UTP + trdrd => H2O + dUTP + trdox  (cytosol)
   Genes: TVNIR_RS07910
   KEGG R02023

16. 2'-Deoxyuridine 5'-diphosphate:oxidized-thioredoxin 2'-oxidoreductase (rxn06075_c0), EC 1.17.4.1
   UDP + trdrd => H2O + dUDP + trdox  (cytosol)
   Genes: TVNIR_RS10990 or TVNIR_RS10995
   KEGG R02018

17. ATP:CDP phosphotransferase (rxn00409_c0), EC 2.7.4.6
   ATP + CDP <=> ADP + CTP  (cytosol)
   Genes: TVNIR_RS04060
   KEGG R00570

18. UTP:ammonia ligase(ADP-forming) (rxn00410_c0), EC 6.3.4.2
   ATP + NH3 + UTP <=> ADP + Phosphate + CTP + 2 H+  (cytosol)
   Genes: TVNIR_RS08880
   KEGG R00571

19. CTP aminohydrolase (rxn00407_c0), EC 3.5.4.13
   H2O + CTP + H+ => NH3 + UTP  (cytosol)
   Genes: TVNIR_RS11180
   KEGG R00568

20. UTP:L-glutamine amido-ligase (ADP-forming) (rxn00412_c0), EC 6.3.4.2
   H2O + ATP + L-Glutamine + UTP => ADP + Phosphate + L-Glutamate + CTP + 2 H+  (cytosol)
   Genes: TVNIR_RS08880
   KEGG R00573

21. ATP:UDP phosphotransferase (rxn00117_c0), EC 2.7.4.6
   ATP + UDP <=> ADP + UTP  (cytosol)
   Genes: TVNIR_RS04060
   KEGG R00156

22. 2'-Deoxycytidine 5'-monophosphate phosphohydrolase (rxn01218_c0), EC 3.1.3.-, 3.1.3.5
   H2O + dCMP => Phosphate + Deoxycytidine  (cytosol)
   Genes: TVNIR_RS10770
   KEGG R01664

23. Orotidine-5'-phosphate:diphosphate phospho-alpha-D-ribosyl-transferase (rxn01362_c0), EC 2.4.2.10
   PRPP + Orotate => PPi + H+ + Orotidylic acid  (cytosol)
   Genes: TVNIR_RS17835
   KEGG R01870

24. orotidine-5'-phosphate carboxy-lyase (UMP-forming) (rxn00710_c0), EC 4.1.1.23
   H+ + Orotidylic acid => CO2 + UMP  (cytosol)
   Genes: TVNIR_RS08470
   KEGG R00965

25. Uridine 5'-monophosphate phosphohydrolase (rxn00708_c0), EC 3.1.3.5
   H2O + UMP => Phosphate + Uridine  (cytosol)
   Genes: TVNIR_RS10770
   KEGG R00963

26. ATP:UMP phosphotransferase (rxn00119_c0), EC 2.7.4.14, 2.7.4.22, 2.7.4.4
   ATP + H+ + UMP => ADP + UDP  (cytosol)
   KEGG R00158

27. (S)-Dihydroorotate amidohydrolase (rxn01465_c0), EC 3.5.2.3
   H2O + S-Dihydroorotate <=> H+ + N-Carbamoyl-L-aspartate  (cytosol)
   Genes: TVNIR_RS05455 and TVNIR_RS01410
   KEGG R01993

28. Cytidine-5'-monophosphate phosphohydrolase (rxn00363_c0), EC 3.1.3.5, 3.1.3.91
   H2O + CMP => Phosphate + Cytidine  (cytosol)
   Genes: TVNIR_RS10770
   KEGG R00511

29. ITP:cytidine 5'-phosphotransferase (rxn00707_c0), EC 2.7.1.48
   ITP + Cytidine <=> CMP + H+ + IDP  (cytosol)
   Genes: TVNIR_RS08490
   KEGG R00962

30. uracil hydro-lyase (adding D-ribose 5-phosphate;pseudouridine-5'-phosphate-forming) (rxn00776_c0), EC 3.2.-.-, 4.2.1.70
   Uracil + ribose-5-phosphate => H2O + Pseudouridine 5'-phosphate  (cytosol)
   Genes: (TVNIR_RS14660 and TVNIR_RS05670) or (TVNIR_RS06725 and TVNIR_RS08595 and TVNIR_RS01045 and TVNIR_RS11690)
   KEGG R01055

31. UMP:diphosphate phospho-alpha-D-ribosyltransferase (rxn00711_c0), EC 2.4.2.9
   Uracil + PRPP => PPi + H+ + UMP  (cytosol)
   Genes: TVNIR_RS01420
   KEGG R00966

32. P1,P4-bis(5'-uridyl)-tetraphosphate uridylohydrolase (rxn00714_c0), EC 3.6.1.17
   H2O + UppppU => UTP + H+ + UMP  (cytosol)
   Genes: TVNIR_RS03770
   KEGG R00969

33. hydrogen-carbonate:L-glutamine amido-ligase (ADP-forming, carbamate-phosphorylating) (rxn00414_c0), EC 6.3.5.5
   H2O + 2 ATP + L-Glutamine + H2CO3 => 2 ADP + Phosphate + L-Glutamate + 2 H+ + Carbamoylphosphate  (cytosol)
   Genes: TVNIR_RS14805 and TVNIR_RS14810
   KEGG R00575

34. Carbamoyl-phosphate:L-aspartate carbamoyltransferase (rxn01018_c0), EC 2.1.3.2
   L-Aspartate + Carbamoylphosphate => Phosphate + H+ + N-Carbamoyl-L-aspartate  (cytosol)
   Genes: TVNIR_RS17790 and TVNIR_RS01415
   KEGG R01397

Genes: TVNIR_RS08490, TVNIR_RS04060, TVNIR_RS10770, TVNIR_RS07910, TVNIR_RS08470, TVNIR_RS17835, TVNIR_RS05455, TVNIR_RS01410, TVNIR_RS14660, TVNIR_RS05670, TVNIR_RS06725, TVNIR_RS08595, TVNIR_RS01045, TVNIR_RS11690, TVNIR_RS01420, TVNIR_RS08880, TVNIR_RS17790, TVNIR_RS01415, TVNIR_RS03770, TVNIR_RS11180, TVNIR_RS14805, TVNIR_RS14810, TVNIR_RS10990, TVNIR_RS10995, TVNIR_RS13960, TVNIR_RS01830, TVNIR_RS07465, TVNIR_RS11255, TVNIR_RS13830, TVNIR_RS04990